AGORA2 Cutibacterium acnes HL072PA2, a genome-scale metabolic model of Cutibacterium acnes HL072PA2: subsystems with one or two reactions

- 3-hydroxypropanoyl-CoA(4-) <-> Water + acryloyl-CoA(4-) in the cytosol. 3-Hydroxypropionyl-CoA hydro-lyase, encoded by WP_002515985.1.
Subsystem: Carbon fixation pathways in prokaryotes

- 4-nitrophenyl phosphate(2-) + Water -> proton + hydrogenphosphate + 4-Hydroxynitrobenzene, p-Nitrophenol in the cytosol. 4-Nitrophenyl phosphate phosphohydrolase (EC 3.1.3.1, 3.1.3.2, 3.1.3.41), encoded by WP_002515873.1 or WP_002515940.1 or WP_002525473.1 or WP_002515785.1.
- Dihydrophloroglucinol + Water <-> 3-Hydroxy-5-oxohexanoate + proton in the cytosol. Dihydrophloroglucinol hydrolase, encoded by HMPREF9573_RS10510.
Subsystem: Aminobenzoate degradation

- crotonoyl-CoA(4-) + proton + Nicotinamide adenine dinucleotide - reduced <-> Butanoyl-CoA + Nicotinamide adenine dinucleotide in the cytosol. acyl-CoA dehydrogenase (butanoyl-CoA) (EC 1.3.8.1), encoded by HMPREF9573_RS04515.
- (R)-Acetoin + Coenzyme A + Nicotinamide adenine dinucleotide <-> Acetaldehyde + Acetyl-CoA + proton + Nicotinamide adenine dinucleotide - reduced in the cytosol. acetoin dehydrogenase complex (EC 2.3.1.190), no gene assigned.
Subsystem: Butanoate metabolism

- cis-1,2-Anthracenediol + Nicotinamide adenine dinucleotide <-> 1,2-Anthracenediol + proton + Nicotinamide adenine dinucleotide - reduced in the cytosol. anthracene cis-1,2-dihydrodiol:NAD+ 1,2-oxidoreductase, encoded by WP_002516954.1.
Subsystem: Polycyclic aromatic hydrocarbon degradation

- Acyl coenzyme A + 1-Alkenylglycerophosphocholine <-> Choline plasmalogen + Coenzyme A + proton in the cytosol. Acyl-CoA:1-O-alk-1-enyl-glycero-3-phosphocholine 2-O-acyltransferase, encoded by WP_002515064.1.
Subsystem: Ether lipid metabolism

- cis-beta-D-Glucosyl-2-hydroxycinnamate + Water -> cis-2-coumarate + D-glucose + proton in the cytosol. Beta-D-Glucosyl-2-Coumarinate Glucohydrolase (EC 3.2.1.21), encoded by WP_002525424.1 or HMPREF9573_RS01900.
Subsystem: Stilbene, coumarine and lignin synthesis

- Biuret + Water <-> Allophanate + Ammonium in the cytosol. biuret amidohydrolase, encoded by WP_002516961.1 or HMPREF9573_RS03795.
- Biuret + Water + proton <-> Carbon dioxide + Ammonium + Urea in the cytosol. Biuret amidohydrolase, encoded by HMPREF9573_RS03795 or WP_002516961.1.
Subsystem: Atrazine degradation

- (3S)-Citryl-CoA <-> Acetyl-CoA + proton + Oxaloacetate in the cytosol. (3S)-citryl-CoA oxaloacetate-lyase (acetyl-CoA-forming), encoded by HMPREF9573_RS04285 or WP_002517973.1.
Subsystem: C5-branched dibasic acid metabolism

- 4 proton [cytosol] + 0.5 O2 [cytosol] + Ubiquinol-8 [cytosol] -> Water [cytosol] + 4 proton [extracellular space] + Ubiquinone-8 [cytosol]. Cytochrome Cbb3 oxidase (Ubiquinol) (EC 1.10.3.10), encoded by 765075.3.1268_7.peg or 765075.3.1279_8.peg or 765075.3.1280_6.peg or 765075.3.1281_5.peg.
- Water + Diphosphate -> proton + 2 hydrogenphosphate in the cytosol. Inorganic Diphosphatase (EC 3.6.1.1), encoded by HMPREF9573_RS09785 or WP_002512977.1.
Subsystem: Oxidative phosphorylation

- Cyanoglucoside + Water <-> Cyanohydrin + D-glucose in the cytosol. Cyanoglycoside glucohydrolase, encoded by HMPREF9573_RS01900 or WP_002525424.1.
- (Z)-Phenylacetaldehyde oxime <-> Benzyl cyanide + Water in the cytosol. (Z)-phenylacetaldehyde-oxime hydro-lyase, encoded by WP_002515851.1 or WP_002515862.1 or HMPREF9573_RS08180.
Subsystem: Cyanoamino acid metabolism

- 4-Carboxy-2-hydroxymuconate semialdehyde + Water <-> 4-Carboxy-2-oxo-4-pentenoate + Formate + proton in the cytosol. 4-Carboxy-2-hydroxymuconate semialdehyde Hydrolase, encoded by HMPREF9573_RS10510.
- 2-Carboxy-2,5-dihydro-5-oxofuran-2-acetate + proton -> 5-Oxo-4,5-dihydrofuran-2-acetate + Carbon dioxide in the cytosol. 4-carboxymuconolactone decarboxylase (EC 4.1.1.44), encoded by WP_002516614.1.
Subsystem: Benzoate degradation

- 4-Methylmuconolactone <-> 3-Methylmuconolactone in the cytosol. 4-Carboxymethyl-4-methylbut-2-en-1,4-olide methylmutase, encoded by WP_002516520.1.
Subsystem: Toluene degradation

- 2,6-Dihydroxypseudooxynicotine + Water <-> 2,6-Dihydroxypyridine + 4-Methylaminobutyrate + proton in the cytosol. 2,6-dihydroxypseudooxynicotine hydrolase, encoded by HMPREF9573_RS10510.
- 2,3-Dimethylmalate <-> Propionate + Pyruvate in the cytosol. 2,3-Dimethylmalate pyruvate-lyase, encoded by WP_002515597.1.
Subsystem: Nicotine degradation

- 11-deoxycorticosterone <-> 20-Hydroxy-3-oxopregn-4-en-21-al in the cytosol. 11-Deoxycorticosterone ketol-isomerase, encoded by HMPREF9573_RS05045 or HMPREF9573_RS05050.
Subsystem: Steroid metabolism

- ecgonine <-> pseudoecgonine in the cytosol. Ecgonine Isomerase, cytoplasmic, encoded by HMPREF9573_RS08195.
Subsystem: Alkaloid synthesis

- Water + Lactulose -> D-Fructose + D-Galactose in the cytosol. B-galactosidase (Lactulose), encoded by 765075.3.1121_12.peg.
Subsystem: Heparan sulfate degradation

- L-Glutamyl-tRNA(Glu) + proton + Nicotinamide adenine dinucleotide phosphate - reduced -> L-Glutamate 1-semialdehyde + Nicotinamide adenine dinucleotide phosphate + tRNA (Glu) in the cytosol. glutamyl-tRNA reductase (EC 1.2.1.70), encoded by WP_002518715.1 or HMPREF9573_RS10010.
- ATP + L-glutamate + tRNA (Glu) -> AMP + L-Glutamyl-tRNA(Glu) + Diphosphate in the cytosol. Glutamyl-tRNA synthetase (EC 6.1.1.17), encoded by HMPREF9573_RS07385.
Subsystem: tRNA Charging

- Water + Nicotinamide adenine dinucleotide + trans-Citral <-> Geranic acid + 2 proton + Nicotinamide adenine dinucleotide - reduced in the cytosol. geranial:NAD+ oxidoreductase, encoded by WP_011183651.1 or HMPREF9573_RS10060.
Subsystem: Geraniol degradation

- GTP + Water -> 7,8-dihydroneopterin 3-triphosphate(4-) + Formate + proton in the cytosol. GTP Cyclohydrolase I (EC 3.5.4.16), encoded by 765075.3.338_1.peg.
- 4a-hydroxytetrahydrobiopterin -> 6,7-dihydrobiopterin + Water in the cytosol. Tetrahydrobiopterin-4A-Carbinolamine Dehydratase, encoded by WP_002517162.1.
Subsystem: Tetrahydrobiopterin metabolism

- 2-Hydroxy-6-oxo-7-methylocta-2,4-dienoate + Water <-> proton + Isobutyrate, 2-Methylpropanoate + 2-Oxopent-4-enoate in the cytosol. 2-Hydroxy-6-oxo-7-methylocta-2,4-dienoate acylhydrolase, encoded by HMPREF9573_RS10510.
- Acetate + proton + 2-Oxopent-4-enoate <-> 2-Hydroxy-6-oxo-hept-2,4-dienoate + Water in the cytosol. 2-hydroxymuconic semi-aldehyde (m-xylene), encoded by HMPREF9573_RS10510.
Subsystem: Xylene degradation

- gibberellin A1(1-) + Water -> GA2 + D-Galactose in the cytosol. Beta-Galactosidase (EC 3.2.1.23), encoded by WP_002516535.1 or HMPREF9573_RS06200.
Subsystem: Glycosphingolipid metabolism

- L-gulono-1,4-lactone + Water <-> L-gulonate + proton in the cytosol. L-Gulono-1,4-lactone lactonohydrolase, encoded by WP_002534223.1.
Subsystem: Ascorbate and aldarate metabolism

- Protein serine <-> [Protein]-D-serine in the cytosol. [Protein]-L-serine epimerase, encoded by WP_002516150.1 or HMPREF9573_RS06315.
Subsystem: Histone phosphorylation

- cis-2-Methyl-5-isopropylhexa-2,5-dienal + Water + Nicotinamide adenine dinucleotide <-> cis-2-Methyl-5-isopropylhexa-2,5-dienoic acid + 2 proton + Nicotinamide adenine dinucleotide - reduced in the cytosol. cis-2-Methyl-5-isopropylhexa-2,5-dienal dehydrogenase, encoded by HMPREF9573_RS10060 or WP_011183651.1.
- Water + Nicotinamide adenine dinucleotide + trans-2-Methyl-5-isopropylhexa-2,5-dienal <-> 2 proton + Nicotinamide adenine dinucleotide - reduced + trans-2-Methyl-5-isopropylhexa-2,5-dienoic acid in the cytosol. trans-2-Methyl-5-isopropylhexa-2,5-dienal dehydrogenase, encoded by WP_011183651.1 or HMPREF9573_RS10060.
Subsystem: Limonene and pinene degradation

- Ferricytochrome c + Water + Nitric oxide <-> Ferrocytochrome C + 2 proton + Nitrite in the cytosol. Cytochrome cd1 nitrite reductase (EC:1.7.2.1), encoded by 765075.3.519_43.peg.
Subsystem: Nitrogen metabolism

- ATP + Coenzyme A + proton + oxalate(2-) <-> AMP + oxalyl-CoA + Diphosphate in the cytosol. Oxalate:CoA ligase (AMP-forming) (EC 6.2.1.8), encoded by HMPREF9573_RS10490 or WP_002515055.1.
Subsystem: Oxalate metabolism

- Nicotinamide adenine dinucleotide + All-trans-Retinol <-> proton + Nicotinamide adenine dinucleotide - reduced + All-trans-Retinal in the cytosol. Retinol Dehydrogenase (All-Trans) (EC 1.1.1.1, 1.1.1.105), encoded by WP_002516672.1 or WP_002515577.1 or HMPREF9573_RS11115 or HMPREF9573_RS02115 or HMPREF9573_RS08650 or HMPREF9573_RS07095.
- All-trans-Retinol <-> 11-cis-retinol in the cytosol. Retinol Isomerase (11-Cis) (EC 5.2.1.7), encoded by WP_002515576.1.
Subsystem: Vitamin A metabolism

- Water + Sedoheptulose 1,7-bisphosphate -> hydrogenphosphate + Sedoheptulose 7-phosphate in the cytosol. Sedoheptulose 1,7-bisphosphate 1-phosphohydrolase, encoded by WP_002518899.1.
Subsystem: Carbon fixation in photosynthetic organisms

- L-arginine + Taurine <-> Ornithine + Taurocyamine in the cytosol. L-arginine:taurine amidinotransferase, encoded by HMPREF9573_RS10660 or WP_002516734.1.
Subsystem: Taurine and hypotaurine metabolism

- Hydrogen peroxide + Reduced thioredoxin -> 2 Water + Oxidized thioredoxin in the cytosol. hydrogen peroxide reductase (thioredoxin) (EC 1.11.1.7), encoded by HMPREF9573_RS10830 or WP_002519273.1 or HMPREF9573_RS08335 or WP_002517223.1.
- 2 Hydrogen peroxide -> 2 Water + O2 in the cytosol. Hydrogen-Peroxide:Hydrogen-Peroxide Oxidoreductase Ec:1.11.1.6, encoded by (WP_002515777.1 or HMPREF9573_RS09020) or (HMPREF9573_RS09020 or WP_002515777.1).
Subsystem: ROS detoxification

- N-[(R)-pantothenoyl]-L-cysteinate + ATP <-> N-((R)-4-Phosphopantothenoyl)-L-cysteine + ADP + proton in the cytosol. ATP:Pantothenate 4-Phosphotransferase (EC 2.7.1.33), encoded by HMPREF9573_RS07700.
Subsystem: CoA catabolism

- Nicotinamide adenine dinucleotide + 5beta-cholestane-3alpha,7alpha,26-triol <-> proton + Nicotinamide adenine dinucleotide - reduced + 3alpha,7alpha-dihydroxy-5beta-cholestan-26-al in the cytosol. Alcohol Dehydrogenase Bile Acid Biosynthesis, encoded by HMPREF9573_RS07095 or HMPREF9573_RS11115 or WP_002515577.1 or HMPREF9573_RS02115 or HMPREF9573_RS08650 or WP_002516672.1.
Subsystem: Bile acid synthesis